2702.479 (emmamglass/bacterialvaginosis_interactions): Fructose and mannose metabolism
Organism: Gardnerella vaginalis
8 reactions and 8 genes.
The model file names no subsystems; reactions are grouped by the subsystem or pathway that their identifiers have in BiGG, VMH, KEGG or MetaCyc, so a group may be only a fragment of its pathway.
Identifiers like ful:C4N20_04100 are KEGG genes, often of other species, which seem to stand in for this genome's matching genes.

- D-Mannose1-phosphate + GTP => GDP-mannose + PPi in the cytosol. Mannose-1-Phosphate Guanylyltransferase (EC 2.7.7.13), encoded by ful:C4N20_04100.
- L-Fuculose1-phosphate <=> Glycerone-phosphate + L-Lactaldehyde in the cytosol. L-Fuculose-1-Phosphate Lactaldehyde-Lyase (EC 4.1.2.17), encoded by rpne:NCTC8284_00979.
- D-fructose-1-phosphate <=> D-Glyceraldehyde + Glycerone-phosphate in the cytosol. D-Fructose 1-phosphate D-glyceraldehyde-3-phosphate-lyase (EC 4.1.2.13), encoded by gvh:HMPREF9231_1338.
- D-Mannose1-phosphate <=> D-mannose-6-phosphate in the cytosol. D-Mannose 6-phosphate 1,6-phosphomutase (EC 5.4.2.8), encoded by myl:C3E77_03450.
- L-Fuconate => 2-Dehydro-3-deoxy-L-fuconate + H2O in the cytosol. L-Fuconate hydro-lyase (EC 4.2.1.68), encoded by gvg:HMPREF0421_20695.
- ALPHA-D-GLUCOSE <=> D-Fructose in the cytosol. alpha-D-Glucose aldose-ketose-isomerase (EC 5.3.1.5), encoded by bad:BAD_0422.
- ATP + D-Fructose <=> ADP + H+ + 6-O-phosphonato-beta-D-fructofuranose in the cytosol. ATP:D-fructose 6-phosphotransferase (EC 2.7.1.1, 2.7.1.4), encoded by gvh:HMPREF9231_0350.
- L-Fucose + NAD <=> L-Fucono-1,5-lactone + NADH + H+ in the cytosol. L-fucose:NAD+ 1-oxidoreductase (EC 1.1.1.122), encoded by gvg:HMPREF0421_20694.

Genes: ful:C4N20_04100, rpne:NCTC8284_00979, myl:C3E77_03450, gvg:HMPREF0421_20695, gvh:HMPREF9231_0350, gvh:HMPREF9231_1338, bad:BAD_0422, gvg:HMPREF0421_20694